A KEGG organism pathway
Organism: Bacillus velezensis CAU B946 (Prokaryotes > Bacteria > Bacilli > Bacillus)
Genes are placed on KEGG's reference pathway by orthology. The organism may not use every step.

[Reaction sequence 1]
Step 1: Pyruvate + Thiamin diphosphate => 2-(alpha-Hydroxyethyl)thiamine diphosphate. Pyruvate + Thiamin diphosphate <=> 2-(alpha-Hydroxyethyl)thiamine diphosphate + CO2 (R00014, EC 1.2.4.1). Catalysed by pyruvate dehydrogenase E1 component subunit alpha: pdhA (BACAU_1416); pyruvate dehydrogenase E1 component subunit beta: pdhB (BACAU_1417).
Step 2: 2-(alpha-Hydroxyethyl)thiamine diphosphate + Enzyme N6-(lipoyl)lysine <=> [Dihydrolipoyllysine-residue acetyltransferase] S-acetyldihydrolipoyllysine + Thiamin diphosphate (R03270, EC 1.2.4.1). Catalysed by pyruvate dehydrogenase E1 component subunit alpha: pdhA; pyruvate dehydrogenase E1 component subunit beta: pdhB.
Step 3: [Dihydrolipoyllysine-residue acetyltransferase] S-acetyldihydrolipoyllysine <=> Acetyl-CoA + Enzyme N6-(dihydrolipoyl)lysine. Acetyl-CoA + Enzyme N6-(dihydrolipoyl)lysine <=> CoA + [Dihydrolipoyllysine-residue acetyltransferase] S-acetyldihydrolipoyllysine (R02569, EC 2.3.1.12). Catalysed by pyruvate dehydrogenase E2 component (dihydrolipoyllysine-residue acetyltransferase): acoC (BACAU_0808), pdhC (BACAU_1418).
Alternative to steps 1-3: Pyruvate => Acetyl-CoA. Pyruvate + CoA + NAD+ <=> Acetyl-CoA + CO2 + NADH + H+ (R00209, EC 1.2.1.104). Catalysed by pyruvate dehydrogenase E1 component subunit alpha: pdhA; pyruvate dehydrogenase E1 component subunit beta: pdhB; dihydrolipoyl dehydrogenase: acoL (BACAU_0809), pdhD (BACAU_1419), dld (BACAU_2247); pyruvate dehydrogenase E2 component (dihydrolipoyllysine-residue acetyltransferase): acoC, pdhC.
Step 4: Enzyme N6-(dihydrolipoyl)lysine <=> Enzyme N6-(lipoyl)lysine. Enzyme N6-(dihydrolipoyl)lysine + NAD+ <=> Enzyme N6-(lipoyl)lysine + NADH + H+ (R07618, EC 1.8.1.4). Catalysed by dihydrolipoyl dehydrogenase: acoL, pdhD, dld.

[Reaction sequence 2]
Step 1: Acetyl-CoA <=> Acetyl phosphate. Acetyl-CoA + Orthophosphate <=> CoA + Acetyl phosphate (R00230, EC 2.3.1.8). Catalysed by phosphate acetyltransferase: eutD (BACAU_3514).
Step 2: Acetyl phosphate <=> Acetate. ATP + Acetate <=> ADP + Acetyl phosphate (R00315, EC 2.7.2.1). Catalysed by acetate kinase: ackA (BACAU_2658).

[Further reactions]
Oxaloacetate <=> (S)-Malate. (S)-Malate + NAD+ <=> Oxaloacetate + NADH + H+ (R00342, EC 1.1.1.37). Catalysed by malate dehydrogenase: mdh (BACAU_2633).
Phosphoenolpyruvate => Pyruvate. ATP + Pyruvate <=> ADP + Phosphoenolpyruvate (R00200, EC 2.7.1.40). Catalysed by pyruvate kinase: pyk (BACAU_2640).
Pyruvate => Acetyl phosphate. Pyruvate + Orthophosphate + Oxygen <=> Acetyl phosphate + Hydrogen peroxide + CO2 (R00207, EC 1.2.3.3). Catalysed by pyruvate oxidase: ydaP (BACAU_0392).
Acetyl phosphate => Acetate. Acetyl phosphate + H2O <=> Acetate + Orthophosphate (R00317, EC 3.6.1.7). Catalysed by acylphosphatase: yflL (BACAU_0756).
Acetate <=> Acetyl adenylate. ATP + Acetate <=> Diphosphate + Acetyl adenylate (R00316, EC 6.2.1.1). Catalysed by acetyl-CoA synthetase: acsA1 (BACAU_2667), acsA3 (BACAU_2696).
Acetyl adenylate <=> Acetyl-CoA. Acetyl adenylate + CoA <=> AMP + Acetyl-CoA (R00236, EC 6.2.1.1). Catalysed by acetyl-CoA synthetase: acsA1, acsA3.
Acetyl-CoA => Acetoacetyl-CoA. 2 Acetyl-CoA <=> CoA + Acetoacetyl-CoA (R00238, EC 2.3.1.9). Catalysed by acetyl-CoA C-acetyltransferase: yhfS (BACAU_1013), mmgA (BACAU_2258).
(S)-Malate <=> Pyruvate. (S)-Malate + NAD+ <=> Pyruvate + CO2 + NADH + H+ (R00214, EC 1.1.1.38). Catalysed by malate dehydrogenase (oxaloacetate-decarboxylating): mleA (BACAU_2178), ytsJ (BACAU_2644), ywkA (BACAU_2715), malS (BACAU_3455).
Pyruvate => Oxaloacetate. ATP + Pyruvate + HCO3- <=> ADP + Orthophosphate + Oxaloacetate (R00344, EC 6.4.1.1). Catalysed by pyruvate carboxylase: pyc (BACAU_1443).
Acetyl-CoA => Malonyl-CoA. ATP + Acetyl-CoA + HCO3- <=> ADP + Orthophosphate + Malonyl-CoA (R00742, EC 6.4.1.2). Catalysed by acetyl-CoA carboxylase, biotin carboxylase subunit: yngH (BACAU_1794), accC (BACAU_2280); acetyl-CoA carboxylase carboxyl transferase subunit alpha: accA (BACAU_2642); acetyl-CoA carboxylase carboxyl transferase subunit beta: accD (BACAU_2643); acetyl-CoA carboxylase biotin carboxyl carrier protein: BACAU_1793, accB (BACAU_2281).
Acetyl-CoA => alpha-Isopropylmalate. alpha-Isopropylmalate + CoA <=> Acetyl-CoA + 3-Methyl-2-oxobutanoic acid + H2O (R01213, EC 2.3.3.13). Catalysed by 2-isopropylmalate synthase: leuA (BACAU_2551).
Oxaloacetate <=> Phosphoenolpyruvate. ATP + Oxaloacetate <=> ADP + Phosphoenolpyruvate + CO2 (R00341, EC 4.1.1.49). Catalysed by phosphoenolpyruvate carboxykinase (ATP): pckA (BACAU_2770).
Phosphoenolpyruvate => Pyruvate. Nucleoside triphosphate + Pyruvate <=> NDP + Phosphoenolpyruvate (R02320, EC 2.7.1.40). Catalysed by pyruvate kinase: pyk.
(S)-Malate <=> Fumarate. (S)-Malate <=> Fumarate + H2O (R01082, EC 4.2.1.2). Catalysed by fumarate hydratase, class II: fumC (BACAU_3040).
(S)-Lactate <=> Pyruvate. (S)-Lactate + NAD+ <=> Pyruvate + NADH + H+ (R00703, EC 1.1.1.27). Catalysed by L-lactate dehydrogenase: ldh (BACAU_0272).
Ethanol <=> Acetaldehyde. Ethanol + NADP+ <=> Acetaldehyde + NADPH + H+ (R00746, EC 1.1.1.2). Catalysed by alcohol dehydrogenase (NADP+): adhA (BACAU_0495).
Acetaldehyde <=> Acetate. Acetaldehyde + NAD+ + H2O <=> Acetate + NADH + H+ (R00710, EC 1.2.1.3). Catalysed by aldehyde dehydrogenase (NAD+): dhaS (BACAU_1906), ywdH (BACAU_2678), aldX2 (BACAU_3704).
Ethanol <=> Acetaldehyde. Ethanol + NAD+ <=> Acetaldehyde + NADH + H+ (R00754, EC 1.1.1.1). Catalysed by S-(hydroxymethyl)glutathione dehydrogenase / alcohol dehydrogenase: adhB1 (BACAU_0296), adhB3 (BACAU_0505); alcohol dehydrogenase, propanol-preferring: adh1 (BACAU_1710).
(R)-S-Lactoylglutathione => (R)-Lactate. (R)-S-Lactoylglutathione + H2O <=> Glutathione + (R)-Lactate (R01736, EC 3.1.2.6). Catalysed by hydroxyacylglutathione hydrolase: yqgX (BACAU_2324).
Methylglyoxal <=> (S)-Lactaldehyde. (S)-Lactaldehyde + NADP+ <=> Methylglyoxal + NADPH + H+ (R02260, EC 1.1.1.283). Catalysed by methylglyoxal/glyoxal reductase: ytbE (BACAU_2626), yvgN (BACAU_3082).
(R)-S-Lactoylglutathione <=> Methylglyoxal. (R)-S-Lactoylglutathione <=> Glutathione + Methylglyoxal (R02530, EC 4.4.1.5). Catalysed by lactoylglutathione lyase: bleO (BACAU_1159), BACAU_1950, ywbC (BACAU_3585), yyaH (BACAU_3801).

[Other genes on the map]
yvcT (BACAU_3221): gluconate 2-dehydrogenase [K00090; EC 1.1.1.79, 1.1.1.81, 1.1.1.215]
yetH (BACAU_0700): putative protein yetH

This pathway is Pyruvate metabolism - Bacillus velezensis CAU B946.
KEGG pathway baq00620
Class: Metabolism > Carbohydrate metabolism

[Modules complete in this genome]
Phosphate acetyltransferase-acetate kinase pathway, acetyl-CoA => acetate (M00579)
Pyruvate oxidation, pyruvate => acetyl-CoA (M00307)
